One subsystem of AGORA2 Acinetobacter baumannii AB 1595 8, a genome-scale metabolic model of Acinetobacter baumannii AB 1595 8, version 2.01: 11 reactions and 18 genes.

reaction | equation | compartment | EC | gene rule | PMID
2-Oxo-2,5-dihydrofuran-5-acetate delta3-delat2-isomerase | Muconolactone <=> 5-Oxo-4,5-dihydrofuran-2-acetate | cytosol | 5.3.3.4 | B744_RS0106660 | -
3-oxoadipate enol-lactone hydrolase | 5-Oxo-4,5-dihydrofuran-2-acetate + H2O => 3-Oxoadipate + H+ | cytosol | 3.1.1.24 | B744_RS0106820 or B744_RS0108340 | -
protocatechuate 3,4-dioxygenase | Protocatechuate + O2 => 3-Carboxy-cis,cis-muconate + 2 H+ | cytosol | 1.13.11.3 | B744_RS0106800 or B744_RS0106805 | -
2-Carboxy-2,5-dihydro-5-oxofuran-2-acetate lyase (decyclizing) | 2-Carboxy-2,5-dihydro-5-oxofuran-2-acetate <=> 3-Carboxy-cis,cis-muconate + H+ | cytosol | 5.5.1.2 | B744_RS0106825 | -
3-oxoadipyl-CoA thiolase | CoA + 3-Oxoadipyl-CoA => Acetyl-CoA + Succinyl-CoA | cytosol | 2.3.1.174 | - | -
benzoate 1,2-dioxygenase | benzoate + H+ + NADH + O2 => cis-1,2-dihydroxycyclohexa-3,5-diene-1-carboxylate + NAD+ | cytosol | 1.14.12.10 | (B744_RS0100545 or B744_RS0101620) or (B744_RS0100550 or B744_RS0101625 or B744_RS0108390) | -
1,2-dihydrodihydroxybenzoate dehydrogenase | cis-1,2-dihydroxycyclohexa-3,5-diene-1-carboxylate + NAD+ => Catechol + CO2 + H+ + NADH | cytosol | 1.3.1.25 | B744_RS0100535 | -
catechol 1,2-dioxygenase | Catechol + O2 => cis,cis-Muconate + H+ | cytosol | 1.13.11.1 | B744_RS0106655 | -
muconate cycloisomerase | cis,cis-Muconate + H+ <=> mucolactone | cytosol | 5.5.1.1 | B744_RS0116725 or B744_RS0106665 | -
Benzoate 1,2-dioxygenase, NADP | benzoate + H+ + NADPH + O2 => cis-1,2-dihydroxycyclohexa-3,5-diene-1-carboxylate + NADP+ | cytosol | 1.14.12.10 | (B744_RS0100545 or B744_RS0101620) or (B744_RS0100550 or B744_RS0101625 or B744_RS0108390) | -
4-carboxymuconolactone decarboxylase | 2-Carboxy-2,5-dihydro-5-oxofuran-2-acetate + H+ => 5-Oxo-4,5-dihydrofuran-2-acetate + CO2 | cytosol | 4.1.1.44 | B744_RS0106810 or B744_RS0114080 or B744_RS0113920 | -

Subsystem: Benzoate degradation